Cardiolipin Biosynthesis CL(a-13:0/i-19:0/a-13:0/a-13:0)[rac] (SMP0467071)

Organism: Homo sapiens
Category: Metabolite Pathway / Metabolic

Summary:
Cardiolipin (CL) is an important component of the inner mitochondrial membrane where it constitutes about 20% of the total lipid composition. It is essential for the optimal function of numerous enzymes that are involved in mitochondrial energy metabolism (Wikipedia). Cardiolipin biosynthesis occurs mainly in the mitochondria, but there also exists an alternative synthesis route for CDP-diacylglycerol that takes place in the endoplasmic reticulum. This second route may supplement this pathway. All membrane-localized enzymes are coloured dark green in the image. First, dihydroxyacetone phosphate (or glycerone phosphate) from glycolysis is used by the cytosolic enzyme glycerol-3-phosphate dehydrogenase [NAD(+)] to synthesize sn-glycerol 3-phosphate. Second, the mitochondrial outer membrane enzyme glycerol-3-phosphate acyltransferase esterifies an acyl-group to the sn-1 position of sn-glycerol 3-phosphate to form 1-acyl-sn-glycerol 3-phosphate (lysophosphatidic acid or LPA). Third, the enzyme 1-acyl-sn-glycerol-3-phosphate acyltransferase converts LPA into phosphatidic acid (PA or 1,2-diacyl-sn-glycerol 3-phosphate) by esterifying an acyl-group to the sn-2 position of the glycerol backbone. PA is then transferred to the inner mitochondrial membrane to continue cardiolipin synthesis. Fourth, magnesium-dependent phosphatidate cytidylyltransferase catalyzes the conversion of PA into CDP-diacylglycerol. Fifth, CDP-diacylglycerol--glycerol-3-phosphate 3-phosphatidyltransferase synthesizes phosphatidylglycerophosphate (PGP). Sixth, phosphatidylglycerophosphatase and protein-tyrosine phosphatase dephosphorylates PGP to form phosphatidylglycerol (PG). Last, cardiolipin synthase catalyzes the synthesis of cardiolipin by transferring a phosphatidyl group from a second CDP-diacylglycerol to PG. It requires a divalent metal cation cofactor.

References:
PMID 16678169, PMID 21173190, PMID 22409430, PMID 16460752, PMID 24549054, PMID 7772607, PMID 14702039, PMID 17974005